Lactobacillus salivarius NIAS840 (Tjmoutinho/Lactobacillus): Glycolysis / Gluconeogenesis
Organism: Ligilactobacillus salivarius NIAS840
22 reactions and 27 genes.
The model file names no subsystems; reactions are grouped by the subsystem or pathway that their identifiers have in BiGG, VMH, KEGG or MetaCyc, so a group may be only a fragment of its pathway.

- ATP + Oxaloacetate → ADP + CO2 + Phosphoenolpyruvate in the cytosol. ATP:oxaloacetate carboxy-lyase (transphosphorylating;phosphoenolpyruvate-forming) (EC 4.1.1.49), encoded by 1029822_._3_._peg_._803.
- Oxaloacetate + ITP ⇌ CO2 + Phosphoenolpyruvate + IDP in the cytosol. ITP:oxaloacetate carboxy-lyase (adding ITP; phosphoenolpyruvate-forming) (EC 4.1.1.32), encoded by 1029822_._3_._peg_._1011.
- ATP + Pyruvate ⇌ ADP + Phosphoenolpyruvate + H+ in the cytosol. ATP:pyruvate 2-O-phosphotransferase (EC 2.7.1.40), encoded by 1029822_._3_._peg_._1244.
- 2-Phospho-D-glycerate ⇌ H2O + Phosphoenolpyruvate in the cytosol. 2-phospho-D-glycerate hydro-lyase (phosphoenolpyruvate-forming) (EC 4.2.1.11), encoded by 1029822_._3_._peg_._1515.
- H2O + Salicin-6P → beta-D-Glucose 6-phosphate + Saligenin in the cytosol. Salicin 6-phosphate glucohydrolase (EC 3.2.1.86), encoded by 1029822_._3_._peg_._624 or 1029822_._3_._peg_._624.
- beta-D-Glucose 6-phosphate ⇌ D-fructose-6-phosphate in the cytosol. beta-D-Glucose 6-phosphate ketol-isomerase (EC 5.3.1.9), encoded by 1029822_._3_._peg_._868.
- ATP + beta-D-Glucose ⇌ ADP + H+ + beta-D-Glucose 6-phosphate in the cytosol. ATP:beta-D-glucose 6-phosphotransferase (EC 2.7.1.1, 2.7.1.2), encoded by 1029822_._3_._peg_._952.
- D-glucose-6-phosphate ⇌ beta-D-Glucose 6-phosphate in the cytosol. alpha-D-Glucose 6-phosphate ketol-isomerase (EC 5.1.3.15, 5.3.1.9), encoded by 1029822_._3_._peg_._868.
- NAD + Phosphate + Glyceraldehyde3-phosphate ⇌ NADH + H+ + 1,3-Bisphospho-D-glycerate in the cytosol. D-Glyceraldehyde-3-phosphate:NAD+ oxidoreductase(phosphorylating) (EC 1.2.1.12, 1.2.1.59), encoded by 1029822_._3_._peg_._1512.
- ATP + 3-Phosphoglycerate ⇌ ADP + 1,3-Bisphospho-D-glycerate in the cytosol. ATP:3-phospho-D-glycerate 1-phosphotransferase (EC 2.7.2.3), encoded by 1029822_._3_._peg_._1513.
- H+ + 1,3-Bisphospho-D-glycerate ⇌ DPG in the cytosol. 3-phospho-D-glycerate 1,2-phosphomutase (EC 5.4.2.1, 5.4.2.4), encoded by 1029822_._3_._peg_._1502.
- Oxaloacetate + GTP → CO2 + GDP + Phosphoenolpyruvate in the cytosol. GTP:oxaloacetate carboxy-lyase (adding GTP;phosphoenolpyruvate-forming) (EC 4.1.1.32), encoded by 1029822_._3_._peg_._1011.
- NAD + L-Lactate ⇌ NADH + Pyruvate + H+ in the cytosol. (S)-Lactate:NAD+ oxidoreductase (EC 1.1.1.27), encoded by (1029822_._3_._peg_._1099 or 1029822_._3_._peg_._356 or 1029822_._3_._peg_._573) or (1029822_._3_._peg_._1099 or 1029822_._3_._peg_._356 or 1029822_._3_._peg_._573).
- Pyruvate + TPP + H+ → CO2 + 2-Hydroxyethyl-ThPP in the cytosol. pyruvate:thiamin diphosphate acetaldehydetransferase (decarboxylating) (EC 1.2.4.1, 2.2.1.6, 4.1.1.1), encoded by 1029822_._3_._peg_._105 or (1029822_._3_._peg_._137 and 1029822_._3_._peg_._138).
- Lipoamide + 2-Hydroxyethyl-ThPP ⇌ TPP + S-Acetyldihydrolipoamide in the cytosol. 2-(alpha-Hydroxyethyl)thiamine diphosphate:lipoamide (EC 1.2.4.1), encoded by 1029822_._3_._peg_._137 and 1029822_._3_._peg_._138.
- Acetyl-CoA + Dihydrolipoamide ⇌ CoA + S-Acetyldihydrolipoamide in the cytosol. acetyl-CoA:enzyme N6-(dihydrolipoyl)lysine S-acetyltransferase (EC 2.3.1.12), encoded by 1029822_._3_._peg_._136.
- Glyceraldehyde3-phosphate ⇌ Glycerone-phosphate in the cytosol. D-glyceraldehyde-3-phosphate aldose-ketose-isomerase (EC 5.3.1.1), encoded by 1029822_._3_._peg_._1514.
- H2O + Arbutin-6P → Quinol + beta-D-Glucose 6-phosphate in the cytosol. Arbutin 6-phosphate glucohydrolase (EC 3.2.1.86), encoded by 1029822_._3_._peg_._624 or 1029822_._3_._peg_._624.
- 2-Phospho-D-glycerate ⇌ 3-Phosphoglycerate in the cytosol. 2-Phospho-D-glycerate 2,3-phosphomutase (EC 5.4.2.1, 5.4.2.11, 5.4.2.12), encoded by 1029822_._3_._peg_._1440 or 1029822_._3_._peg_._467 or 1029822_._3_._peg_._482 or 1029822_._3_._peg_._666.
- NAD + Ethanol ⇌ NADH + H+ + Acetaldehyde in the cytosol. Ethanol:NAD+ oxidoreductase (EC 1.1.1.1, 1.1.1.71), encoded by (1029822_._3_._peg_._1805 or 1029822_._3_._peg_._678) or (1029822_._3_._peg_._1805 or 1029822_._3_._peg_._678).
- Glucose-1-phosphate ⇌ D-glucose-6-phosphate in the cytosol. alpha-D-Glucose 1-phosphate 1,6-phosphomutase (EC 5.4.2.2, 5.4.2.5), encoded by 1029822_._3_._peg_._262.
- D-Glucose ⇌ beta-D-Glucose in the cytosol. D-glucose 1-epimerase (EC 5.1.3.3), encoded by 1029822_._3_._peg_._264 or 1029822_._3_._peg_._473.

Genes: 1029822_._3_._peg_._803, 1029822_._3_._peg_._137, 1029822_._3_._peg_._138, 1029822_._3_._peg_._1011, 1029822_._3_._peg_._1244, 1029822_._3_._peg_._624, 1029822_._3_._peg_._1512, 1029822_._3_._peg_._868, 1029822_._3_._peg_._1099, 1029822_._3_._peg_._356, 1029822_._3_._peg_._573, 1029822_._3_._peg_._1514, 1029822_._3_._peg_._136, 1029822_._3_._peg_._952, 1029822_._3_._peg_._1513, 1029822_._3_._peg_._1440, 1029822_._3_._peg_._467, 1029822_._3_._peg_._482, 1029822_._3_._peg_._666, 1029822_._3_._peg_._1805, 1029822_._3_._peg_._678, 1029822_._3_._peg_._105, 1029822_._3_._peg_._1515, 1029822_._3_._peg_._1502, 1029822_._3_._peg_._262, 1029822_._3_._peg_._264, 1029822_._3_._peg_._473